Glycerophospholipid metabolism - Enterobacter hormaechei subsp. xiangfangensis
KEGG pathway exf00564
Organism: Enterobacter hormaechei subsp. xiangfangensis (Prokaryotes > Bacteria > Enterobacteria > Enterobacter)
Derived from the reference map by orthology, which does not show that the pathway is active here.
Class: Metabolism > Lipid metabolism

[Phosphatidylethanolamine (PE) biosynthesis, PA => PS => PE (module M00093, complete in this genome)]
1) Phosphatidate => CDP-diacylglycerol. CTP + Phosphatidate <=> Diphosphate + CDP-diacylglycerol (R01799, EC 2.7.7.41). Catalysed by phosphatidate cytidylyltransferase: cdsA (BFV63_04060).
2) CDP-diacylglycerol => Phosphatidylserine. CDP-diacylglycerol + L-Serine <=> CMP + Phosphatidylserine (R01800, EC 2.7.8.8). Catalysed by CDP-diacylglycerol---serine O-phosphatidyltransferase: pssA (BFV63_16470).
3) Phosphatidylserine => Phosphatidylethanolamine. Phosphatidylserine <=> Phosphatidylethanolamine + CO2 (R02055, EC 4.1.1.65). Catalysed by phosphatidylserine decarboxylase: BFV63_02020.

[Further reactions]
- 1,2-Diacyl-sn-glycerol => Phosphatidate. ATP + 1,2-Diacyl-sn-glycerol <=> ADP + Phosphatidate (R02240, EC 2.7.1.107). Catalysed by diacylglycerol kinase (ATP): BFV63_01510.
- Phosphatidylcholine => 1-Acyl-sn-glycero-3-phosphocholine. Phosphatidylcholine + H2O <=> 1-Acyl-sn-glycero-3-phosphocholine + Fatty acid (R01315, EC 3.1.1.4). Catalysed by phospholipase A1/A2: BFV63_00965.
- Phosphatidylcholine => 2-Acyl-sn-glycero-3-phosphocholine. Phosphatidylcholine + H2O <=> 2-Acyl-sn-glycero-3-phosphocholine + Fatty acid (R01316, EC 3.1.1.32). Catalysed by phospholipase A1/A2: BFV63_00965.
- sn-Glycero-3-phosphocholine => sn-Glycerol 3-phosphate + Choline. sn-Glycero-3-phosphocholine + H2O <=> Choline + sn-Glycerol 3-phosphate (R01030, EC 3.1.4.46). Catalysed by glycerophosphoryl diester phosphodiesterase: BFV63_15005, BFV63_20655.
- sn-Glycerol 3-phosphate <=> Glycerone phosphate. sn-Glycerol 3-phosphate + NAD+ <=> Glycerone phosphate + NADH + H+ (R00842, EC 1.1.1.94). Catalysed by glycerol-3-phosphate dehydrogenase (NAD(P)+): BFV63_00770.
- 1-Acyl-sn-glycerol 3-phosphate => Phosphatidate. Phosphatidate + CoA <=> 1-Acyl-sn-glycerol 3-phosphate + Acyl-CoA (R02241, EC 2.3.1.51). Catalysed by 1-acyl-sn-glycerol-3-phosphate acyltransferase: BFV63_18695.
- sn-Glycerol 3-phosphate <=> Glycerone phosphate. sn-Glycerol 3-phosphate + NADP+ <=> Glycerone phosphate + NADPH + H+ (R00844, EC 1.1.1.94). Catalysed by glycerol-3-phosphate dehydrogenase (NAD(P)+): BFV63_00770.
- sn-Glycerol 3-phosphate <=> Glycerone phosphate. sn-Glycerol 3-phosphate + FAD <=> Glycerone phosphate + FADH2 (R00848, EC 1.1.5.3). Catalysed by glycerol-3-phosphate dehydrogenase: BFV63_15015, BFV63_20570; glycerol-3-phosphate dehydrogenase subunit B: BFV63_15020; glycerol-3-phosphate dehydrogenase subunit C: BFV63_15025.
- sn-Glycerol 3-phosphate => 1-Acyl-sn-glycerol 3-phosphate. sn-Glycerol 3-phosphate + Acyl-CoA <=> 1-Acyl-sn-glycerol 3-phosphate + CoA (R00851, EC 2.3.1.15). Catalysed by glycerol-3-phosphate O-acyltransferase: BFV63_01505.
- sn-Glycerol 3-phosphate => 1-Acyl-sn-glycerol 3-phosphate. Acyl phosphate + sn-Glycerol 3-phosphate <=> 1-Acyl-sn-glycerol 3-phosphate + Orthophosphate (R12241, EC 2.3.1.275). Catalysed by acyl phosphate:glycerol-3-phosphate acyltransferase: BFV63_18875.
- Phosphatidylserine => 2-Acyl-sn-glycero-3-phosphoserine. Phosphatidylserine + H2O <=> 2-Acyl-sn-glycero-3-phosphoserine + Fatty acid (R04034, EC 3.1.1.32). Catalysed by phospholipase A1/A2: BFV63_00965.
- Phosphatidylethanolamine => 1-Acyl-sn-glycero-3-phosphoethanolamine. Phosphatidylethanolamine + H2O <=> 1-Acyl-sn-glycero-3-phosphoethanolamine + Fatty acid (R02053, EC 3.1.1.4). Catalysed by phospholipase A1/A2: BFV63_00965.
- sn-Glycero-3-phosphoethanolamine => Ethanolamine + sn-Glycerol 3-phosphate. sn-Glycero-3-phosphoethanolamine + H2O <=> Ethanolamine + sn-Glycerol 3-phosphate (R01470, EC 3.1.4.46). Catalysed by glycerophosphoryl diester phosphodiesterase: BFV63_15005, BFV63_20655.
- Phosphatidylethanolamine => 2-Acyl-sn-glycero-3-phosphoethanolamine. Phosphatidylethanolamine + H2O <=> 2-Acyl-sn-glycero-3-phosphoethanolamine + Fatty acid (R02054, EC 3.1.1.32). Catalysed by phospholipase A1/A2: BFV63_00965.
- 2-Acyl-sn-glycero-3-phosphoethanolamine => Phosphatidylethanolamine. Acyl-[acyl-carrier protein] + 2-Acyl-sn-glycero-3-phosphoethanolamine <=> Acyl-carrier protein + Phosphatidylethanolamine (R04864, EC 2.3.1.40). Catalysed by acyl-[acyl-carrier-protein]-phospholipid O-acyltransferase / long-chain-fatty-acid--[acyl-carrier-protein] ligase: BFV63_17810.
- CDP-diacylglycerol => Phosphatidate. CDP-diacylglycerol + H2O <=> CMP + Phosphatidate (R01797, EC 3.6.1.26). Catalysed by CDP-diacylglycerol pyrophosphatase: BFV63_21675.
- CDP-diacylglycerol => Phosphatidylglycerophosphate. CDP-diacylglycerol + sn-Glycerol 3-phosphate <=> CMP + Phosphatidylglycerophosphate (R01801, EC 2.7.8.5). Catalysed by CDP-diacylglycerol---glycerol-3-phosphate 3-phosphatidyltransferase: BFV63_13720.
- Phosphatidylglycerophosphate => Phosphatidylglycerol. Phosphatidylglycerophosphate + H2O <=> Phosphatidylglycerol + Orthophosphate (R02029, EC 3.1.3.27). Catalysed by phosphatidylglycerophosphatase B: BFV63_12190; phosphatidylglycerophosphatase C: BFV63_16195.
- Phosphatidylglycerol => Cardiolipin. 2 Phosphatidylglycerol <=> Cardiolipin + Glycerol (R07390, EC 2.7.8.-). Catalysed by cardiolipin synthase A/B: BFV63_06715, BFV63_12350.

[Other genes on the map]
- BFV63_00985: lysophospholipase [K01048; EC 3.1.1.5]

[Compounds on the reference map, across all species]
Acyl-CoA; L-Serine; Acetaldehyde; sn-Glycerol 3-phosphate; Glycerone phosphate; Choline; Phosphatidylcholine; Ethanolamine; CDP-diacylglycerol; CDP-choline; Phosphatidylglycerol; Ethanolamine phosphate; Phosphatidylethanolamine; Phosphatidate; CDP-glycerol; CDP-ethanolamine; Choline phosphate; sn-Glycerol 1-phosphate; 1,2-Diacyl-sn-glycerol; sn-Glycero-3-phosphocholine; 1-Acyl-sn-glycerol 3-phosphate; 1-Phosphatidyl-D-myo-inositol; N-Methylethanolamine phosphate; sn-Glycero-3-phosphoethanolamine; Phosphatidyl-N-methylethanolamine; Acetylcholine; Phosphatidylserine; Acylglycerone phosphate; 1-Acylglycerophosphoinositol; L-Serine-phosphoethanolamine; Phosphatidylglycerophosphate; 2-Acyl-sn-glycerol 3-phosphate; 1-Acyl-sn-glycero-3-phosphocholine; 2-Acyl-sn-glycero-3-phosphocholine; Phosphatidyl-N-dimethylethanolamine; 1-Acyl-sn-glycero-3-phosphoethanolamine; 3-(O-Geranylgeranyl)-sn-glycerol 1-phosphate; 2,3-Bis-(O-geranylgeranyl)-sn-glycerol 1-phosphate; 2-Acyl-sn-glycero-3-phosphoethanolamine; 2-Acyl-sn-glycero-3-phosphoserine; Aminoacyl-phosphatidylglycerol; Cardiolipin; Triethanolamine; Diethanolamine; Phosphodimethylethanolamine; CDP-2,3-bis-(O-geranylgeranyl)-sn-glycerol; 1-Acyl-sn-glycero-3-phosphoserine; 1-Acyl-sn-glycero-3-phosphoglycerol; Monolysocardiolipin; Diacylglycerylhomoserine; Diacylglyceryl-N,N,N-trimethylhomoserine; 2,3-Bis-(O-geranylgeranyl)-sn-glycero-1-phospho-L-serine; 2,3-Bis-(O-phytanyl)-sn-glycerol 1-phosphate; Heptaprenylglyceryl phosphate; Heptaprenylglycerol; Diacetylheptaprenylglycerol

[Modules complete in this genome]
- Phosphatidylethanolamine (PE) biosynthesis, PA => PS => PE (M00093)

[Related pathways]
- Glycolysis / Gluconeogenesis; Glycine, serine and threonine metabolism; Glycerolipid metabolism; Inositol phosphate metabolism; Ether lipid metabolism; Pyruvate metabolism
